A KEGG organism pathway
Organism: Sulfolobus acidocaldarius Ron12/I (Prokaryotes > Archaea > Thermoproteota > Sulfolobus)
Derived from the reference map by orthology, which does not show that the pathway is active here.
Only part of this genome's gene assignments is listed here.

Reaction sequence 1 (genes listed for only part of it):
1) D-Fructose 6-phosphate <=> D-arabino-Hex-3-ulose 6-phosphate. D-arabino-Hex-3-ulose 6-phosphate <=> D-Fructose 6-phosphate (R05339, EC 5.3.1.27). Catalysed by 6-phospho-3-hexuloisomerase: SacRon12I_03615.
2) D-arabino-Hex-3-ulose 6-phosphate <=> D-Ribulose 5-phosphate. D-Ribulose 5-phosphate + Formaldehyde <=> D-arabino-Hex-3-ulose 6-phosphate (R05338, EC 4.1.2.43). Catalysed by 3-hexulose-6-phosphate synthase: SacRon12I_03880.
3) D-Ribulose 5-phosphate <=> D-Ribose 5-phosphate. Reaction R01056.

Further reactions:
  D-Fructose 6-phosphate <=> alpha-D-Glucose 6-phosphate. alpha-D-Glucose 6-phosphate <=> D-Fructose 6-phosphate (R13199, EC 5.3.1.9). Catalysed by glucose/mannose-6-phosphate isomerase: SacRon12I_00720.
  alpha-D-Glucose 6-phosphate <=> beta-D-Glucose 6-phosphate (R02739, EC 5.3.1.9). Catalysed by glucose/mannose-6-phosphate isomerase: SacRon12I_00720.
  D-Fructose 1,6-bisphosphate <=> D-Glyceraldehyde 3-phosphate. D-Fructose 1,6-bisphosphate <=> Glycerone phosphate + D-Glyceraldehyde 3-phosphate (R01068, EC 4.1.2.13). Catalysed by fructose 1,6-bisphosphate aldolase/phosphatase: SacRon12I_03235; fructose-bisphosphate aldolase, class I: SacRon12I_02060.
  D-Ribose 5-phosphate <=> 5-Phospho-alpha-D-ribose 1-diphosphate. ATP + D-Ribose 5-phosphate <=> AMP + 5-Phospho-alpha-D-ribose 1-diphosphate (R01049, EC 2.7.6.1). Catalysed by ribose-phosphate pyrophosphokinase: SacRon12I_06250.
  D-Glyceraldehyde 3-phosphate => 3-Phospho-D-glycerate. D-Glyceraldehyde 3-phosphate + NADP+ + H2O <=> 3-Phospho-D-glycerate + NADPH + H+ (R01058, EC 1.2.1.90). Catalysed by glyceraldehyde-3-phosphate dehydrogenase [NAD(P)+]: SacRon12I_01100.
  D-Glyceraldehyde 3-phosphate => 3-Phospho-D-glycerate. D-Glyceraldehyde 3-phosphate + NAD+ + H2O <=> 3-Phospho-D-glycerate + NADH + H+ (R10860, EC 1.2.1.90). Catalysed by glyceraldehyde-3-phosphate dehydrogenase [NAD(P)+]: SacRon12I_01100.
  D-Fructose 1,6-bisphosphate => D-Fructose 6-phosphate. D-Fructose 1,6-bisphosphate + H2O <=> D-Fructose 6-phosphate + Orthophosphate (R00762, EC 3.1.3.11). Catalysed by fructose 1,6-bisphosphate aldolase/phosphatase: SacRon12I_03235.
  alpha-D-Glucose 6-phosphate <=> beta-D-Fructose 6-phosphate (R02740, EC 5.3.1.9). Catalysed by glucose/mannose-6-phosphate isomerase: SacRon12I_00720.
  D-Glycerate => 2-Phospho-D-glycerate. D-Glycerate + ATP <=> 2-Phospho-D-glycerate + ADP (R08572, EC 2.7.1.165). Catalysed by glycerate 2-kinase: SacRon12I_00535.
  alpha-D-Ribose 1-phosphate <=> D-Ribose 5-phosphate (R01057, EC 5.4.2.2). Catalysed by phosphomannomutase / phosphoglucomutase: SacRon12I_03900.

This pathway is Pentose phosphate pathway - Sulfolobus acidocaldarius Ron12/I.
KEGG pathway sacr00030
Class: Metabolism > Carbohydrate metabolism

Modules complete in this genome:
  PRPP biosynthesis, ribose-5P => PRPP (M00005)
  Pentose phosphate pathway, archaea, fructose-6P => ribose-5P (M00580)
